One subsystem of AGORA2 Salmonella enterica subsp enterica serovar Agona str 30 H 04, a genome-scale metabolic model of Salmonella enterica subsp enterica serovar Agona str 30 H 04, version 2.01: 4 reactions and 4 genes.

- Water + Nicotinamide adenine dinucleotide + Ammonium <=> 2 proton + Hydroxylamine + Nicotinamide adenine dinucleotide - reduced in the cytosol. NADH:hydroxylamine oxidoreductase, encoded by WP_000458785.1 or SA30_RS07715.
- Nicotinamide adenine dinucleotide - reduced + 2 Nitric oxide + 2 O2 => proton + Nicotinamide adenine dinucleotide + 2 Nitrate in the cytosol. nitric oxide dioxygenase (EC 1.14.12.17), encoded by 1265661.3.2342_88.peg.
- Nicotinamide adenine dinucleotide phosphate - reduced + 2 Nitric oxide + 2 O2 => proton + Nicotinamide adenine dinucleotide phosphate + 2 Nitrate in the cytosol. nitric oxide dioxygenase (EC 1.14.12.17), encoded by 1265661.3.2342_88.peg.
- Water + 2 proton + (-)-Ureidoglycolate => Carbon dioxide + glyoxylate + 2 Ammonium in the cytosol. Ureidoglycolate hydrolase (EC 3.5.3.19), encoded by SA30_RS05215.

Subsystem: Nitrogen metabolism